One subsystem of Path2Models BMID000000141609, a genome-scale metabolic model of Rhizobium loti (strain MAFF303099): 1 reaction and 1 gene.
The model assigns no subsystems; reactions are grouped by the KEGG pathway of their KEGG reaction, so a group may be only a fragment of its pathway. Arrows are two-way because the pipeline did not curate directions.

1. GDPmannose:dolichyl-phosphate O-beta-D-mannosyltransferase, EC 2.4.1.83
   H(+) + GDP-alpha-D-mannose + Dolichyl phosphate <=> Dolichyl phosphate D-mannose + GDP(2-)  (intracellular)
   Genes: mll5672

Subsystem: N-Glycan biosynthesis